Acarbose and validamycin biosynthesis - Amycolatopsis sp. AA4
KEGG pathway amyc00525
Organism: Amycolatopsis sp. AA4 (Prokaryotes > Bacteria > Actinomycetota > Amycolatopsis)
Genes are placed on KEGG's reference pathway by orthology. The organism may not use every step.
Class: Metabolism > Biosynthesis of other secondary metabolites

Reactions:
* alpha-D-Sedoheptulopyranose 7-phosphate => 2-epi-5-epi-Valiolone. alpha-D-Sedoheptulopyranose 7-phosphate <=> 2-epi-5-epi-Valiolone + Orthophosphate (R10937, EC 4.2.3.152). Catalysed by 2-epi-5-epi-valiolone synthase: CU254_12845.
* D-Glucose 1-phosphate => dTDP-glucose. dTTP + D-Glucose 1-phosphate <=> Diphosphate + dTDP-glucose (R02328, EC 2.7.7.24). Catalysed by glucose-1-phosphate thymidylyltransferase: rfbA (CU254_01650).
* dTDP-glucose => dTDP-4-oxo-6-deoxy-D-glucose. dTDP-glucose <=> dTDP-4-oxo-6-deoxy-D-glucose + H2O (R06513, EC 4.2.1.46). Catalysed by dTDP-glucose 4,6-dehydratase: rfbB (CU254_03485), CU254_15835.
